Keratan sulfate degradation in Homo sapiens
Subsystem of blankName (saracardoso/Metabolic_Models), a genome-scale metabolic model of Homo sapiens. It holds 76 reactions and 13 genes.

1. MAR07373, EC 3.2.1.51
   H2O + keratan sulfate I → 6-deoxy-L-galactose + keratan sulfate I, degradation product 1  (extracellular)
   Genes: FUCA2 or FUCA1

2. MAR07375, EC 3.2.1.51
   H2O + keratan sulfate I → 6-deoxy-L-galactose + keratan sulfate I, degradation product 1  (lysosome)
   Genes: FUCA2 or FUCA1

3. MAR07376, EC 3.5.1.26
   H2O + keratan sulfate I, degradation product 1 → [protein]-L-asparagine + keratan sulfate I, degradation product 2  (lysosome)
   Genes: AGA

4. MAR07377, EC 3.2.1.96
   H2O + keratan sulfate I, degradation product 2 → keratan sulfate I, degradation product 3 + N-acetylglucosamine  (lysosome)
   Genes: ENGASE

5. MAR07378, EC 3.1.6.4, 3.2.1.18, 3.2.1.23, 3.4.16.5
   H2O + keratan sulfate I, degradation product 3 → keratan sulfate I, degradation product 4 + N-acetylneuraminate  (lysosome)
   Genes: CTSA and GALNS and GLB1 and NEU1

6. MAR07379, EC 3.1.6.4, 3.2.1.18, 3.2.1.23, 3.4.16.5
   H2O + keratan sulfate I, degradation product 4 → H+ + keratan sulfate I, degradation product 5 + sulfate  (lysosome)
   Genes: CTSA and GALNS and GLB1 and NEU1

7. MAR07380, EC 3.1.6.4, 3.2.1.18, 3.2.1.23, 3.4.16.5
   2 H2O + keratan sulfate I, degradation product 5 → 2 galactose + keratan sulfate I, degradation product 6  (lysosome)
   Genes: CTSA and GALNS and GLB1 and NEU1

8. MAR07381, EC 3.1.6.14
   H2O + keratan sulfate I, degradation product 6 → H+ + keratan sulfate I, degradation product 7 + sulfate  (lysosome)
   Genes: GNS

9. MAR07383, EC 3.2.1.52
   2 H2O + keratan sulfate I, degradation product 7 → keratan sulfate I, degradation product 8 + 2 N-acetylglucosamine  (lysosome)
   Genes: HEXB or HEXD or HEXA

10. MAR07384, EC 3.1.6.4, 3.2.1.18, 3.2.1.23, 3.4.16.5
   H2O + keratan sulfate I, degradation product 8 → galactose + keratan sulfate I, degradation product 9  (lysosome)
   Genes: CTSA and GALNS and GLB1 and NEU1

11. MAR07385, EC 3.1.6.14
   H2O + keratan sulfate I, degradation product 9 → H+ + keratan sulfate I, degradation product 10 + sulfate  (lysosome)
   Genes: GNS

12. MAR07386, EC 3.2.1.52
   H2O + keratan sulfate I, degradation product 10 → keratan sulfate I, degradation product 11 + N-acetylglucosamine  (lysosome)
   Genes: HEXB or HEXD or HEXA

13. MAR07388, EC 3.1.6.4, 3.2.1.18, 3.2.1.23, 3.4.16.5
   H2O + keratan sulfate I, degradation product 11 → galactose + keratan sulfate I, degradation product 12  (lysosome)
   Genes: CTSA and GALNS and GLB1 and NEU1

14. MAR07389, EC 3.1.6.14
   H2O + keratan sulfate I, degradation product 12 → H+ + keratan sulfate I, degradation product 13 + sulfate  (lysosome)
   Genes: GNS

15. MAR07390, EC 3.2.1.52
   H2O + keratan sulfate I, degradation product 13 → keratan sulfate I, degradation product 14 + N-acetylglucosamine  (lysosome)
   Genes: HEXB or HEXD or HEXA

16. MAR07392, EC 3.1.6.4, 3.2.1.18, 3.2.1.23, 3.4.16.5
   H2O + keratan sulfate I, degradation product 14 → galactose + keratan sulfate I, degradation product 15  (lysosome)
   Genes: CTSA and GALNS and GLB1 and NEU1

17. MAR07393, EC 3.1.6.14
   H2O + keratan sulfate I, degradation product 15 → H+ + keratan sulfate I, degradation product 16 + sulfate  (lysosome)
   Genes: GNS

18. MAR07394, EC 3.2.1.52
   H2O + keratan sulfate I, degradation product 16 → keratan sulfate I, degradation product 17 + N-acetylglucosamine  (lysosome)
   Genes: HEXB or HEXD or HEXA

19. MAR07396, EC 3.1.6.4, 3.2.1.18, 3.2.1.23, 3.4.16.5
   H2O + keratan sulfate I, degradation product 17 → galactose + keratan sulfate I, degradation product 18  (lysosome)
   Genes: CTSA and GALNS and GLB1 and NEU1

20. MAR07397, EC 3.1.6.14
   H2O + keratan sulfate I, degradation product 18 → H+ + keratan sulfate I, degradation product 19 + sulfate  (lysosome)
   Genes: GNS

21. MAR07399, EC 3.2.1.52
   H2O + keratan sulfate I, degradation product 19 → keratan sulfate I, degradation product 20 + N-acetylglucosamine  (lysosome)
   Genes: HEXB or HEXD or HEXA

22. MAR07400, EC 3.1.6.4, 3.2.1.18, 3.2.1.23, 3.4.16.5
   H2O + keratan sulfate I, degradation product 20 → galactose + keratan sulfate I, degradation product 21  (lysosome)
   Genes: CTSA and GALNS and GLB1 and NEU1

23. MAR07401, EC 3.1.6.14
   H2O + keratan sulfate I, degradation product 21 → H+ + keratan sulfate I, degradation product 22 + sulfate  (lysosome)
   Genes: GNS

24. MAR07402, EC 3.2.1.52
   H2O + keratan sulfate I, degradation product 22 → keratan sulfate I, degradation product 23 + N-acetylglucosamine  (lysosome)
   Genes: HEXB or HEXD or HEXA

25. MAR07404, EC 3.1.6.4, 3.2.1.18, 3.2.1.23, 3.4.16.5
   H2O + keratan sulfate I, degradation product 23 → galactose + keratan sulfate I, degradation product 24  (lysosome)
   Genes: CTSA and GALNS and GLB1 and NEU1

26. MAR07405, EC 3.1.6.14
   H2O + keratan sulfate I, degradation product 24 → H+ + keratan sulfate I, degradation product 25 + sulfate  (lysosome)
   Genes: GNS

27. MAR07406, EC 3.2.1.52
   H2O + keratan sulfate I, degradation product 25 → keratan sulfate I, degradation product 26 + N-acetylglucosamine  (lysosome)
   Genes: HEXB or HEXD or HEXA

28. MAR07408, EC 3.1.6.4, 3.2.1.18, 3.2.1.23, 3.4.16.5
   H2O + keratan sulfate I, degradation product 26 → galactose + keratan sulfate I, degradation product 27  (lysosome)
   Genes: CTSA and GALNS and GLB1 and NEU1

29. MAR07409, EC 3.1.6.14
   H2O + keratan sulfate I, degradation product 27 → H+ + keratan sulfate I, degradation product 28 + sulfate  (lysosome)
   Genes: GNS

30. MAR07410, EC 3.2.1.52
   H2O + keratan sulfate I, degradation product 28 → keratan sulfate I, degradation product 29 + N-acetylglucosamine  (lysosome)
   Genes: HEXB or HEXD or HEXA

31. MAR07412, EC 3.1.6.4, 3.2.1.18, 3.2.1.23, 3.4.16.5
   H2O + keratan sulfate I, degradation product 29 → galactose + keratan sulfate I, degradation product 30  (lysosome)
   Genes: CTSA and GALNS and GLB1 and NEU1

32. MAR07413, EC 3.1.6.14
   H2O + keratan sulfate I, degradation product 30 → H+ + keratan sulfate I, degradation product 31 + sulfate  (lysosome)
   Genes: GNS

33. MAR07414, EC 3.2.1.52
   H2O + keratan sulfate I, degradation product 31 → keratan sulfate I, degradation product 32 + N-acetylglucosamine  (lysosome)
   Genes: HEXB or HEXD or HEXA

34. MAR07416, EC 3.1.6.4, 3.2.1.18, 3.2.1.23, 3.4.16.5
   H2O + keratan sulfate I, degradation product 32 → galactose + keratan sulfate I, degradation product 33  (lysosome)
   Genes: CTSA and GALNS and GLB1 and NEU1

35. MAR07417, EC 3.1.6.14
   H2O + keratan sulfate I, degradation product 33 → H+ + keratan sulfate I, degradation product 34 + sulfate  (lysosome)
   Genes: GNS

36. MAR07419, EC 3.2.1.52
   H2O + keratan sulfate I, degradation product 34 → keratan sulfate I, degradation product 35 + N-acetylglucosamine  (lysosome)
   Genes: HEXB or HEXD or HEXA

37. MAR07420, EC 3.1.6.4, 3.2.1.18, 3.2.1.23, 3.4.16.5
   H2O + keratan sulfate I, degradation product 35 → galactose + keratan sulfate I, degradation product 36  (lysosome)
   Genes: CTSA and GALNS and GLB1 and NEU1

38. MAR07421, EC 3.1.6.14
   H2O + keratan sulfate I, degradation product 36 → H+ + keratan sulfate I, degradation product 37 + sulfate  (lysosome)
   Genes: GNS

39. MAR07422, EC 3.2.1.52
   H2O + keratan sulfate I, degradation product 37 → keratan sulfate I, degradation product 38 + N-acetylglucosamine  (lysosome)
   Genes: HEXB or HEXD or HEXA

40. MAR07424, EC 3.1.6.4, 3.2.1.18, 3.2.1.23, 3.4.16.5
   H2O + keratan sulfate I, degradation product 38 → galactose + keratan sulfate I, degradation product 39  (lysosome)
   Genes: CTSA and GALNS and GLB1 and NEU1

41. MAR07425, EC 3.2.1.52
   H2O + keratan sulfate I, degradation product 39 → keratan sulfate I, degradation product 40 + N-acetylglucosamine  (lysosome)
   Genes: HEXB or HEXD or HEXA

42. MAR07426, EC 3.1.6.4, 3.2.1.18, 3.2.1.23, 3.4.16.5
   H2O + keratan sulfate I, degradation product 40 → galactose + keratan sulfate I, degradation product 41  (lysosome)
   Genes: CTSA and GALNS and GLB1 and NEU1

43. MAR07427, EC 3.2.1.52
   H2O + keratan sulfate I, degradation product 41 → (alpha-D-mannosyl)2-beta-D-mannosyl-N-acetylglucosamine + N-acetylglucosamine  (lysosome)
   Genes: HEXB or HEXD or HEXA

44. MAR07423, EC 3.2.1.52
   2 H2O + keratan sulfate I, degradation product 36 → H+ + keratan sulfate I, degradation product 38 + N-acetylglucosamine + sulfate  (lysosome)
   Genes: HEXB or HEXD or HEXA

45. MAR07418, EC 3.2.1.52
   2 H2O + keratan sulfate I, degradation product 33 → H+ + keratan sulfate I, degradation product 35 + N-acetylglucosamine + sulfate  (lysosome)
   Genes: HEXB or HEXD or HEXA

46. MAR07415, EC 3.2.1.52
   2 H2O + keratan sulfate I, degradation product 30 → H+ + keratan sulfate I, degradation product 32 + N-acetylglucosamine + sulfate  (lysosome)
   Genes: HEXB or HEXD or HEXA

47. MAR07411, EC 3.2.1.52
   2 H2O + keratan sulfate I, degradation product 27 → H+ + keratan sulfate I, degradation product 29 + N-acetylglucosamine + sulfate  (lysosome)
   Genes: HEXB or HEXD or HEXA

48. MAR07407, EC 3.2.1.52
   2 H2O + keratan sulfate I, degradation product 24 → H+ + keratan sulfate I, degradation product 26 + N-acetylglucosamine + sulfate  (lysosome)
   Genes: HEXB or HEXD or HEXA

49. MAR07403, EC 3.2.1.52
   2 H2O + keratan sulfate I, degradation product 21 → H+ + keratan sulfate I, degradation product 23 + N-acetylglucosamine + sulfate  (lysosome)
   Genes: HEXB or HEXD or HEXA

50. MAR07398, EC 3.2.1.52
   2 H2O + keratan sulfate I, degradation product 18 → H+ + keratan sulfate I, degradation product 20 + N-acetylglucosamine + sulfate  (lysosome)
   Genes: HEXB or HEXD or HEXA

51. MAR07395, EC 3.2.1.52
   2 H2O + keratan sulfate I, degradation product 15 → H+ + keratan sulfate I, degradation product 17 + N-acetylglucosamine + sulfate  (lysosome)
   Genes: HEXB or HEXD or HEXA

52. MAR07391, EC 3.2.1.52
   2 H2O + keratan sulfate I, degradation product 12 → H+ + keratan sulfate I, degradation product 14 + N-acetylglucosamine + sulfate  (lysosome)
   Genes: HEXB or HEXD or HEXA

53. MAR07387, EC 3.2.1.52
   2 H2O + keratan sulfate I, degradation product 9 → H+ + keratan sulfate I, degradation product 11 + N-acetylglucosamine + sulfate  (lysosome)
   Genes: HEXB or HEXD or HEXA

54. MAR07382, EC 3.2.1.52
   3 H2O + keratan sulfate I, degradation product 6 → H+ + keratan sulfate I, degradation product 8 + 2 N-acetylglucosamine + sulfate  (lysosome)
   Genes: HEXB or HEXD or HEXA

55. MAR07455, EC 3.1.6.4, 3.2.1.18, 3.2.1.23, 3.4.16.5
   H2O + keratan sulfate II (core 2-linked) → keratan sulfate II (core 2-linked), degradation product 1 + N-acetylneuraminate  (lysosome)
   Genes: CTSA and GALNS and GLB1 and NEU1

56. MAR07456, EC 3.1.6.4, 3.2.1.18, 3.2.1.23, 3.4.16.5
   H2O + keratan sulfate II (core 2-linked), degradation product 1 → H+ + keratan sulfate II (core 2-linked), degradation product 2 + sulfate  (lysosome)
   Genes: CTSA and GALNS and GLB1 and NEU1

57. MAR07457, EC 3.1.6.4, 3.2.1.18, 3.2.1.23, 3.4.16.5
   2 H2O + keratan sulfate II (core 2-linked), degradation product 2 → 2 galactose + keratan sulfate II (core 2-linked), degradation product 3  (lysosome)
   Genes: CTSA and GALNS and GLB1 and NEU1

58. MAR07458, EC 3.1.6.14
   H2O + keratan sulfate II (core 2-linked), degradation product 3 → H+ + keratan sulfate II (core 2-linked), degradation product 4 + sulfate  (lysosome)
   Genes: GNS

59. MAR07460, EC 3.2.1.52
   H2O + keratan sulfate II (core 2-linked), degradation product 4 → keratan sulfate II (core 2-linked), degradation product 5 + N-acetylglucosamine  (lysosome)
   Genes: HEXB or HEXD or HEXA

60. MAR07461, EC 3.1.6.4, 3.2.1.18, 3.2.1.23, 3.4.16.5
   H2O + keratan sulfate II (core 2-linked), degradation product 5 → galactose + keratan sulfate II (core 2-linked), degradation product 6  (lysosome)
   Genes: CTSA and GALNS and GLB1 and NEU1

61. MAR07462, EC 3.2.1.52
   2 H2O + keratan sulfate II (core 2-linked), degradation product 6 → H+ + keratan sulfate II (core 2-linked), degradation product 8 + N-acetylglucosamine + sulfate  (lysosome)
   Genes: HEXB or HEXD or HEXA

62. MAR07465, EC 3.1.6.4, 3.2.1.18, 3.2.1.23, 3.4.16.5
   H2O + keratan sulfate II (core 2-linked), degradation product 8 → galactose + keratan sulfate II (core 2-linked), degradation product 9  (lysosome)
   Genes: CTSA and GALNS and GLB1 and NEU1

63. MAR07466, EC 3.2.1.52
   H2O + keratan sulfate II (core 2-linked), degradation product 9 → F1alpha + N-acetylglucosamine  (lysosome)
   Genes: HEXB or HEXD or HEXA

64. MAR07467, EC 3.1.6.4, 3.2.1.18, 3.2.1.23, 3.4.16.5
   F1alpha + H2O → core 6 + galactose  (lysosome)
   Genes: CTSA and GALNS and GLB1 and NEU1

65. MAR07468
   core 6 + H2O → N-acetylglucosamine + Tn-antigen  (lysosome)

66. MAR07469, EC 3.2.1.49
   H+ + Tn-antigen + UDP → [protein]-L-serine + UDP-N-acetyl-D-galactosamine  (lysosome)
   Genes: NAGA

67. N-Acetylgalactosaminidase, Alpha- (MAR01524), EC 3.2.1.49
   H+ + Tn-antigen + UDP → UDP-N-acetyl-D-galactosamine + Protein-Linked Serine Or Threonine Residue (O-Glycosylation Site)  (lysosome)
   Genes: NAGA
   Evidence: PMID 2174888, 2551294

68. MAR07463, EC 3.1.6.14
   H2O + keratan sulfate II (core 2-linked), degradation product 6 → H+ + keratan sulfate II (core 2-linked), degradation product 7 + sulfate  (lysosome)
   Genes: GNS

69. MAR07464, EC 3.2.1.52
   H2O + keratan sulfate II (core 2-linked), degradation product 7 → keratan sulfate II (core 2-linked), degradation product 8 + N-acetylglucosamine  (lysosome)
   Genes: HEXB or HEXD or HEXA

70. MAR07459, EC 3.2.1.52
   2 H2O + keratan sulfate II (core 2-linked), degradation product 3 → H+ + keratan sulfate II (core 2-linked), degradation product 5 + N-acetylglucosamine + sulfate  (lysosome)
   Genes: HEXB or HEXD or HEXA

71. MAR07484, EC 3.1.6.4, 3.2.1.18, 3.2.1.23, 3.4.16.5
   H2O + keratan sulfate II (core 4-linked) → keratan sulfate II (core 4-linked), degradation product 1 + N-acetylneuraminate  (lysosome)
   Genes: CTSA and GALNS and GLB1 and NEU1

72. MAR07485, EC 3.1.6.4, 3.2.1.18, 3.2.1.23, 3.4.16.5
   H2O + keratan sulfate II (core 4-linked), degradation product 1 → H+ + keratan sulfate II (core 4-linked), degradation product 2 + sulfate  (lysosome)
   Genes: CTSA and GALNS and GLB1 and NEU1

73. MAR07486, EC 3.1.6.4, 3.2.1.18, 3.2.1.23, 3.4.16.5
   2 H2O + keratan sulfate II (core 4-linked), degradation product 2 → 2 galactose + keratan sulfate II (core 4-linked), degradation product 3  (lysosome)
   Genes: CTSA and GALNS and GLB1 and NEU1

74. MAR07487, EC 3.1.6.14
   H2O + keratan sulfate II (core 4-linked), degradation product 3 → H+ + keratan sulfate II (core 4-linked), degradation product 4 + sulfate  (lysosome)
   Genes: GNS

75. MAR07489, EC 3.2.1.52
   2 H2O + keratan sulfate II (core 4-linked), degradation product 4 → keratan sulfate II (core 2-linked), degradation product 5 + 2 N-acetylglucosamine  (lysosome)
   Genes: HEXB or HEXD or HEXA

76. MAR07488, EC 3.2.1.52
   3 H2O + keratan sulfate II (core 4-linked), degradation product 3 → H+ + keratan sulfate II (core 2-linked), degradation product 5 + 2 N-acetylglucosamine + sulfate  (lysosome)
   Genes: HEXB or HEXD or HEXA

Genes: FUCA2, FUCA1, AGA, ENGASE, CTSA, GALNS, GLB1, NEU1, GNS, HEXB, HEXD, HEXA, NAGA